# Nitrotoluene degradation - Escherichia coli JJ1886
KEGG pathway ecoj00633
Organism: Escherichia coli JJ1886 (Prokaryotes > Bacteria > Enterobacteria > Escherichia)
Derived from the reference map by orthology, which does not show that the pathway is active here.
Class: Metabolism > Xenobiotics biodegradation and metabolism

## Reactions
- Trinitrotoluene => 4-Hydroxylamino-2,6-dinitrotoluene. Trinitrotoluene + 2 NADPH + 2 H+ <=> 4-Hydroxylamino-2,6-dinitrotoluene + 2 NADP+ + H2O (R08014, EC 1.-.-.-). Catalysed by nitroreductase: P423_04225; nitroreductase / dihydropteridine reductase: P423_02780; N-ethylmaleimide reductase: P423_08825.
- 2,4-Diamino-6-nitrotoluene <=> 2,4-Diamino-6-hydroxylaminotoluene (R08034, EC 1.12.99.6). Catalysed by hydrogenase large subunit: P423_05345, P423_16910; hydrogenase small subunit: P423_05340, P423_16925.
- Trinitrotoluene => 4-Hydroxylamino-2,6-dinitrotoluene. Trinitrotoluene + 2 NADH + 2 H+ <=> 4-Hydroxylamino-2,6-dinitrotoluene + 2 NAD+ + H2O (R08017, EC 1.-.-.-). Catalysed by nitroreductase: P423_04225; nitroreductase / dihydropteridine reductase: P423_02780; N-ethylmaleimide reductase: P423_08825.
- Trinitrotoluene => 2-Hydroxylamino-4,6-dinitrotoluene. Trinitrotoluene + 2 NADH + 2 H+ <=> 2-Hydroxylamino-4,6-dinitrotoluene + 2 NAD+ + H2O (R08042, EC 1.-.-.-). Catalysed by nitroreductase: P423_04225; nitroreductase / dihydropteridine reductase: P423_02780; N-ethylmaleimide reductase: P423_08825.
